One subsystem of 1359162.3 (emmamglass/PATHGENN), a genome-scale metabolic model of Anaplasma phagocytophilum str. Webster: 10 reactions and 7 genes.
The model file names no subsystems; reactions are grouped by the subsystem or pathway that their identifiers have in BiGG, VMH, KEGG or MetaCyc, so a group may be only a fragment of its pathway.
Gene identifiers with a prefix, such as apy:YYU_02530, appear to be sequence matches in KEGG and can belong to other species.

1. Nicotinamide ribonucleotide phosphohydrolase, EC 3.1.3.5
   H2O + Nicotinamide ribonucleotide <-> Phosphate + N-Ribosylnicotinamide  (cytosol)
   Genes: apy:YYU_02530

2. Atp:Nicotinamide-Nucleotide Adenylyltransferase, Nucleus, EC 2.7.7.1, 2.7.7.18
   ATP + Nicotinamide ribonucleotide <-> NAD + PPi  (cytosol)
   Genes: apd:YYY_03680 or bex:A11Q_2530

3. Quinolinate Synthase, EC 2.5.1.72
   Glycerone-phosphate + Iminoaspartate -> Quinolinate + 2 H2O + Phosphate + H+  (cytosol)
   Genes: aph:APH_0026

4. Nicotinamide-D-ribonucleotide amidohydrolase, EC 3.5.1.42
   H2O + Nicotinamide ribonucleotide <-> NH3 + Nicotinate ribonucleotide  (cytosol)
   Genes: aph:APH_1265

5. Nicotinate D-ribonucleotide phosphohydrolase, EC 3.1.3.5
   Nicotinate ribonucleotide + H2O -> Nicotinate D-ribonucleoside + Phosphate  (cytosol)
   Genes: apy:YYU_02530

6. Atp:Nicotinamide-Nucleotide Adenylyltransferase, Nucleus, EC 2.7.7.1, 2.7.7.18
   ATP + Nicotinate ribonucleotide -> Deamido-NAD + PPi  (cytosol)
   Genes: apd:YYY_03680 or bex:A11Q_2530

7. Nad(+) Synthetase, EC 6.3.1.5, 6.3.5.1
   ATP + NH3 + Deamido-NAD -> NAD + PPi + AMP + 2 H+  (cytosol)
   Genes: aph:APH_0852

8. Rxnbwi-19.X, EC 2.7.1.23
   ATP + NAD <-> NADP + ADP + H+  (cytosol)
   Genes: aph:APH_0089

9. Nicotinamide D-ribonucleotide phosphoribohydrolase, EC 3.2.2.14, 3.2.2.6
   H2O + Nicotinamide ribonucleotide <-> Nicotinamide + H+ + ribose-5-phosphate  (cytosol)

10. Nicotinamide D-Ribonucleotide Phosphoribohydrolase, EC 3.2.2.14
   H2O + Nicotinamide ribonucleotide <-> H+ + Nicotinamide + alpha-D-Ribose 5-phosphate  (cytosol)

Subsystem: Nicotinate and nicotinamide metabolism